RPal_CGA009_base (Unsaif/metabolic_modelling_advancements): Tyrosine, Tryptophan, and Phenylalanine Metabolism
Organism: an organism or community that the file does not name
24 reactions and 30 genes.
The model file names no subsystems; reactions are grouped by the subsystem or pathway that their identifiers have in BiGG, VMH, KEGG or MetaCyc, so a group may be only a fragment of its pathway.

- D-Erythrose 4-phosphate + H2O + Phosphoenolpyruvate -> 2-Dehydro-3-deoxy-D-arabino-heptonate 7-phosphate + Phosphate in the cytosol. 3-deoxy-D-arabino-heptulosonate 7-phosphate synthetase (EC 2.5.1.54), encoded by WP_011155598.1 or WP_011157539.1.
- 2-Dehydro-3-deoxy-D-arabino-heptonate 7-phosphate -> 3-Dehydroquinate + Phosphate in the cytosol. 3-dehydroquinate synthase (EC 4.2.3.4), encoded by WP_011156071.1 or WP_011159587.1 or WP_011160319.1.
- 3-Dehydroquinate -> 3-Dehydroshikimate + H2O in the cytosol. 3-dehydroquinate dehydratase, irreversible (EC 4.2.1.10), encoded by WP_011157987.1 or WP_011159587.1.
- 3-Dehydroshikimate + H+ + NADPH <-> NADP+ + Shikimate in the cytosol. Shikimate dehydrogenase (EC 1.1.1.282), encoded by WP_011159587.1 or WP_011159859.1.
- ATP + Shikimate -> ADP + H+ + Shikimate 5-phosphate in the cytosol. Shikimate kinase (EC 2.7.1.71), encoded by WP_011156072.1 or WP_011159587.1 or WP_011160319.1.
- Phosphoenolpyruvate + Shikimate 5-phosphate <-> 5-O-(1-Carboxyvinyl)-3-phosphoshikimate + Phosphate in the cytosol. 3-phosphoshikimate 1-carboxyvinyltransferase (EC 2.5.1.19), encoded by WP_011155632.1 or WP_011159587.1.
- 5-O-(1-Carboxyvinyl)-3-phosphoshikimate -> Chorismate + Phosphate in the cytosol. Chorismate synthase (EC 4.2.3.5), encoded by WP_011156765.1.
- Chorismate + L-Glutamine -> Anthranilate + L-Glutamate + H+ + Pyruvate in the cytosol. Anthranilate synthase (EC 4.1.3.27), encoded by WP_011160030.1.
- Anthranilate + 5-Phospho-alpha-D-ribose 1-diphosphate -> Diphosphate + N-(5-Phospho-D-ribosyl)anthranilate in the cytosol. Anthranilate phosphoribosyltransferase (EC 2.4.2.18), encoded by WP_011158439.1 or WP_011160030.1.
- N-(5-Phospho-D-ribosyl)anthranilate -> 1-(2-Carboxyphenylamino)-1-deoxy-D-ribulose 5-phosphate in the cytosol. Phosphoribosylanthranilate isomerase (irreversible) (EC 5.3.1.24), encoded by WP_011155639.1.
- 1-(2-Carboxyphenylamino)-1-deoxy-D-ribulose 5-phosphate + H+ -> C'-(3-Indolyl)-glycerol 3-phosphate + CO2 + H2O in the cytosol. Indole-3-glycerol-phosphate synthase (EC 4.1.1.48), encoded by WP_042441127.1.
- C'-(3-Indolyl)-glycerol 3-phosphate + L-Serine -> Glyceraldehyde 3-phosphate + H2O + L-Tryptophan in the cytosol. Tryptophan synthase (indoleglycerol phosphate) (EC 4.2.1.20), encoded by WP_011155640.1 and WP_011155641.1.
- H2O + L-Tryptophan <-> Indole + Ammonium + Pyruvate in the cytosol. Tryptophanase (L-tryptophan) (EC 4.1.99.1), encoded by WP_011159104.1.
- Indole + L-Serine -> H2O + L-Tryptophan in the cytosol. Tryptophan synthase (indole) (EC 4.2.1.20), encoded by WP_011155640.1 or WP_011157153.1.
- C'-(3-Indolyl)-glycerol 3-phosphate -> Glyceraldehyde 3-phosphate + Indole in the cytosol. Tryptophan synthase (indoleglycerol phosphate) (EC 4.2.1.20), encoded by WP_011155641.1.
- 2-Oxoglutarate + L-Phenylalanine <-> L-Glutamate + Phenylpyruvate in the cytosol. Phenylalanine transaminase (EC 2.6.1.9), encoded by WP_011155676.1 or WP_011155879.1 or WP_011157568.1 or WP_011159973.1 or WP_011160125.1 or WP_042441707.1.
- 2-Oxoglutarate + L-Tyrosine <-> 3-(4-Hydroxyphenyl)pyruvate + L-Glutamate in the cytosol. Tyrosine transaminase (EC 2.6.1.1, 2.6.1.5, 2.6.1.57), encoded by WP_011155676.1 or WP_011155879.1 or WP_011157568.1 or WP_011159973.1 or WP_042441707.1.
- 3-(4-Hydroxyphenyl)pyruvate + CoA + Ferredoxin (oxidized form 4:2) <-> CO2 + H+ + 4 Hydroxyphenylacetyl CoA C29H42N7O18P3S + Ferredoxin (reduced form 4:2) in the cytosol. Indolepyruvate ferredoxin oxidoreductase (hydroxyphenylpyvurate), encoded by WP_042440850.1 and WP_042440852.1.
- CoA + Phenylpyruvate + Ferredoxin (oxidized form 4:2) <-> CO2 + H+ + Phenylacetyl-CoA + Ferredoxin (reduced form 4:2) in the cytosol. Indolepyruvate ferredoxin oxidoreductase (phenylpyvurate), encoded by WP_042440850.1 and WP_042440852.1.
- CoA + Indolepyruvate + Ferredoxin (oxidized form 4:2) <-> CO2 + H+ + Ferredoxin (reduced form 4:2) + S-2-(indol-3-yl)acetyl-CoA in the cytosol. Indolepyruvate ferredoxin oxidoreductase, encoded by WP_042440850.1 and WP_042440852.1.
- Chorismate -> Prephenate in the cytosol. Chorismate mutase (EC 5.4.99.5), encoded by WP_012497629.1.
- NAD+ + Prephenate -> 3-(4-Hydroxyphenyl)pyruvate + CO2 + NADH in the cytosol. Prephenate dehydrogenase (EC 1.3.1.12), encoded by WP_011155632.1 or WP_011159974.1.
- H+ + Prephenate -> CO2 + H2O + Phenylpyruvate in the cytosol. Prephenate dehydratase (EC 4.2.1.91), encoded by WP_011159234.1 or WP_012497629.1.
- H+ + Indolepyruvate <-> CO2 + Indole 3 acetaldehyde in the cytosol. Indole 3 pyruvate decarboxylase (EC 4.1.1.74), encoded by WP_011158661.1.